AGORA2 Salmonella enterica subsp enterica serovar Mbandaka str 2009K 0807: Glyoxylate and dicarboxylate metabolism
Organism: Salmonella enterica subsp enterica serovar Mbandaka str 2009K 0807
14 reactions and 37 genes.

1. 2-Hydroxy-3-oxoadipate glyoxylate-lyase (carboxylating)
   2-Hydroxy-3-oxoadipate + Carbon dioxide <-> 2-Oxoglutarate + glyoxylate + proton  (cytosol)
   Genes: SEEM1958_RS08155

2. glyoxalate carboligase, EC 4.1.1.47
   2 glyoxylate + proton -> 2-Hydroxy-3-oxopropanoate + Carbon dioxide  (cytosol)
   Genes: SEEM1958_RS17595 or WP_001096865.1

3. hydroxypyruvate isomerase, EC 5.3.1.22
   3-hydroxypyruvate <-> 2-Hydroxy-3-oxopropanoate  (cytosol)
   Genes: SEEM1958_RS05320 or SEEM1958_RS17590 or WP_000943591.1

4. tartronate semialdehyde reductase irreversible
   2-Hydroxy-3-oxopropanoate + proton + Nicotinamide adenine dinucleotide - reduced -> D-glycerate + Nicotinamide adenine dinucleotide  (cytosol)
   Genes: (SEEM1958_RS17585 or WP_000765815.1 or SEEM1958_RS03090 or WP_000178106.1) or (SEEM1958_RS17585 or WP_000765815.1 or SEEM1958_RS03090 or WP_000178106.1)

5. Glycerate Kinase, EC 2.7.1.165, 2.7.1.31
   ATP + D-glycerate -> D-Glycerate 2-phosphate + ADP + proton  (cytosol)
   Genes: WP_023219126.1 or SEEM1958_RS07425 or SEEM1958_RS13275

6. tartronate semialdehyde reductase, NADP, EC 1.1.1.60
   2-Hydroxy-3-oxopropanoate + proton + Nicotinamide adenine dinucleotide phosphate - reduced <-> D-glycerate + Nicotinamide adenine dinucleotide phosphate  (cytosol)
   Genes: (SEEM1958_RS17585 or SEEM1958_RS03090 or WP_000765815.1 or WP_000178106.1) or (WP_000765815.1 or SEEM1958_RS03090 or WP_000178106.1 or SEEM1958_RS17585)

7. Glyoxylate Oxidase
   glyoxylate + Water + Nicotinamide adenine dinucleotide -> 2 proton + Nicotinamide adenine dinucleotide - reduced + oxalate(2-)  (cytosol)
   Genes: SEEM1958_RS03735 or WP_000183988.1 or WP_000153505.1

8. Glyoxylate synthase, reversible, EC 2.3.3.9
   Coenzyme A + proton + L-malate <-> Acetyl-CoA + glyoxylate + Water  (cytosol)
   Genes: 1235459.3.1371_44.peg

9. Formamide hydro-lyase
   Formamide <-> hydrogen cyanide + Water  (cytosol)
   Genes: SEEM1958_RS23155 or SEEM1958_RS23150

10. formamidase, EC 3.5.1.49
   Formamide + Water -> Formate + Ammonium  (cytosol)

11. Formate Dehydrogenase, EC 1.2.1.2
   Formate + Nicotinamide adenine dinucleotide -> Carbon dioxide + Nicotinamide adenine dinucleotide - reduced  (cytosol)
   Genes: SEEM1958_RS12545 or (SEEM1958_RS12530 or SEEM1958_RS12535) or SEEM1958_RS12540 or (SEEM1958_RS23690 or SEEM1958_RS23685) or SEEM1958_RS23700 or SEEM1958_RS23695 or SEEM1958_RS23680

12. lacaldehyde reductase (S-propane-1,2-diol forming), EC 1.1.1.77
   proton + (S)-lactaldehyde + Nicotinamide adenine dinucleotide - reduced <-> (S)-propane-1,2-diol + Nicotinamide adenine dinucleotide  (cytosol)
   Genes: (WP_000013565.1 or SEEM1958_RS04965 or WP_023217882.1) or (SEEM1958_RS04965 or WP_000013565.1 or WP_023217882.1)

13. Phosphoglycolate Phosphatase, EC 3.1.3.18
   2-phosphonatoglycolate(3-) + Water -> glycolate + hydrogenphosphate  (cytosol)
   Genes: SEEM1958_RS01895 or WP_000359652.1

14. L(+)-tartrate dehydratase, EC 4.2.1.32
   L-tartrate -> Water + Oxaloacetate  (cytosol)
   Genes: SEEM1958_RS02560 or (SEEM1958_RS03320 or SEEM1958_RS02555 or SEEM1958_RS16390)